One subsystem of AGORA2 Shigella dysenteriae 1617, a genome-scale metabolic model of Shigella dysenteriae 1617, version 2.01: 13 reactions and 14 genes.

1. 4-amino-5-hydroxymethyl-2-methylpyrimidine synthetase
   5-amino-1-(5-phospho-D-ribosyl)imidazole + H2O -> 4-Amino-5-hydroxymethyl-2-methylpyrimidine + glycolaldehyde + 0.5 O2 + phosphate  (cytosol)
   Genes: SD1617_RS02010
   MetaNetX MNXR80464

2. hydroxymethylpyrimidine kinase (ATP), EC 2.7.1.49
   4-Amino-5-hydroxymethyl-2-methylpyrimidine + ATP -> 4-Amino-2-methyl-5-phosphomethylpyrimidine + ADP + H+  (cytosol)
   Genes: SD1617_RS21210
   MetaNetX MNXR2985

3. phosphomethylpyrimidine kinase, EC 2.7.4.7
   4-Amino-2-methyl-5-phosphomethylpyrimidine + ATP -> 2-Methyl-4-amino-5-hydroxymethylpyrimidine diphosphate + ADP  (cytosol)
   Genes: 754093.3.4822_18.peg
   MetaNetX MNXR69768

4. thiamine-phosphate diphosphorylase, EC 2.5.1.3
   2-Methyl-4-amino-5-hydroxymethylpyrimidine diphosphate + 4-Methyl-5-(2-phosphoethyl)-thiazole + H+ -> Diphosphate + Thiamin monophosphate  (cytosol)
   Genes: SD1617_RS02005
   MetaNetX MNXR55960

5. thiamine-phosphate kinase, EC 2.7.4.16
   ATP + Thiamin monophosphate -> ADP + Thiamine diphosphate  (cytosol)
   Genes: SD1617_RS16615

6. Thiamine-phosphate diphosphorylase
   2-Methyl-4-amino-5-hydroxymethylpyrimidine diphosphate + 4-Methyl-5-[2-(phosphonooxy)ethyl]-1,3-thiazole-2-carboxylate + 2 H+ <-> CO2 + Diphosphate + Thiamin monophosphate  (cytosol)
   Genes: 754093.3.433_5.peg

7. 4-amino-2-methyl-5-phosphomethylpyrimidine synthetase
   5-amino-1-(5-phospho-D-ribosyl)imidazole + H2O + NAD+ -> 4-Amino-2-methyl-5-phosphomethylpyrimidine + 2 Formate + 3 H+ + NADH  (cytosol)
   MetaNetX MNXR68362

8. 4-amino-2-methyl-5-phosphomethylpyrimidine synthetase
   5-amino-1-(5-phospho-D-ribosyl)imidazole + S-Adenosyl-L-methionine -> 4-Amino-2-methyl-5-phosphomethylpyrimidine + carbon monoxide + 5-Deoxyadenosine + Formate + 2 H+ + L-methionine  (cytosol)
   Genes: 754093.3.434_16.peg

9. hydroxyethylthiazole kinase, EC 2.7.1.50
   4-Methyl-5-(2-hydroxyethyl)-thiazole + ATP -> 4-Methyl-5-(2-phosphoethyl)-thiazole + ADP + H+  (cytosol)
   Genes: SD1617_RS21215
   MetaNetX MNXR2946

10. tRNA uracil 4-sulfurtransferase
   Adenylyl-[ThiS protein] + S-sulfanylcysteine-[IscS protein] + NADPH <-> AMP + HS-[IscS protein] + NADP+ + Thiocarboxy-[ThiS protein]  (cytosol)
   Genes: 754093.3.3785_15.peg

11. Thiazole synthase
   1-deoxy-D-xylulose 5-phosphate + Iminoglycine + Thiocarboxy-[ThiS protein] <-> 2-[(2R,5Z)-2-Carboxy-4-methylthiazol-5(2H)-ylidene]ethyl phosphate + 2 H2O + H+ + [ThiS protein]  (cytosol)
   Genes: 754093.3.430.peg

12. thiazole phosphate synthesis
   ATP + L-cysteine + 1-deoxy-D-xylulose 5-phosphate + L-tyrosine -> 4-Hydroxy-benzyl alcohol + 4-Methyl-5-(2-phosphoethyl)-thiazole + L-alanine + AMP + CO2 + H2O + H+ + Diphosphate  (cytosol)
   Genes: unknown gene and SD1617_RS02000 and SD1617_RS01990 and unknown gene and SD1617_RS01995 and unknown gene
   MetaNetX MNXR69971

13. thiamine kinase, EC 2.7.1.89
   ATP + Thiamin -> ADP + H+ + Thiamin monophosphate  (cytosol)
   Genes: SD1617_RS22165

Genes: SD1617_RS02010, 754093.3.434_16.peg, 754093.3.430.peg, SD1617_RS21215, SD1617_RS21210, 754093.3.4822_18.peg, 754093.3.3785_15.peg, SD1617_RS02000, SD1617_RS01990, SD1617_RS01995, SD1617_RS22165, SD1617_RS16615, SD1617_RS02005, 754093.3.433_5.peg

Subsystem: Thiamine metabolism